Generated by homology with MetaCyc database (JunGeng/Microbiota-D3): superpathway of adenosylcobalamin salvage from cobinamide I
Organism: Bilophila wadsworthia ATCC 49260
3 reactions and 3 genes.

- adenosylcobinamide + ATP → adenosyl-cobinamide phosphate + ADP + H+ in the system. ATP:adenosylcobinamide phosphotransferase (EC 2.7.1.156), encoded by WP_005023837.1 or WP_029436220.1. Rhea 15769; KEGG R05221.
- adenosyl-cobinamide phosphate + GTP + H+ → adenosylcobinamide-GDP + diphosphate in the system. adenosylcobinamide-phosphate guanylyltransferase;GTP:adenosylcobinamide-phosphate guanylyltransferase;cobinamide phosphate guanylyltransferase (EC 2.7.7.62), encoded by WP_005023837.1 or WP_029436220.1. Rhea 22712; KEGG R05222.
- adenosylcobinamide-GDP + alpha-ribazole 5'-phosphate → adenosylcobalamin 5'-phosphate + GMP + H+ in the system. adenosyl-cobalamin-5'-phosphate synthase;adenosylcobinamide-GDP:alpha-ribazole-5-phosphate ribazoletransferase;cobalamin 5'-phosphate synthase;adenosylcobalamin synthase (EC 2.7.8.26), encoded by WP_029436910.1. Rhea 23561.